A KEGG organism pathway
Organism: Bacillus thuringiensis serovar kurstaki HD73 (Prokaryotes > Bacteria > Bacilli > Bacillus)
Genes are placed on KEGG's reference pathway by orthology. The organism may not use every step.

## Reaction sequence 1
1. Pyruvate + Thiamin diphosphate => 2-(alpha-Hydroxyethyl)thiamine diphosphate. Pyruvate + Thiamin diphosphate <=> 2-(alpha-Hydroxyethyl)thiamine diphosphate + CO2 (R00014, EC 1.2.4.1). Catalysed by pyruvate dehydrogenase E1 component subunit alpha: HD73_4256; pyruvate dehydrogenase E1 component subunit beta: HD73_4255.
2. 2-(alpha-Hydroxyethyl)thiamine diphosphate + Enzyme N6-(lipoyl)lysine <=> [Dihydrolipoyllysine-residue acetyltransferase] S-acetyldihydrolipoyllysine + Thiamin diphosphate (R03270, EC 1.2.4.1). Catalysed by pyruvate dehydrogenase E1 component subunit alpha: HD73_4256; pyruvate dehydrogenase E1 component subunit beta: HD73_4255.
3. [Dihydrolipoyllysine-residue acetyltransferase] S-acetyldihydrolipoyllysine => Acetyl-CoA + Enzyme N6-(dihydrolipoyl)lysine. Acetyl-CoA + Enzyme N6-(dihydrolipoyl)lysine <=> CoA + [Dihydrolipoyllysine-residue acetyltransferase] S-acetyldihydrolipoyllysine (R02569, EC 2.3.1.12). Catalysed by pyruvate dehydrogenase E2 component (dihydrolipoyllysine-residue acetyltransferase): HD73_3216, HD73_4254.
* Alternative to steps 1-3: Pyruvate => Acetyl-CoA. Pyruvate + CoA + NAD+ <=> Acetyl-CoA + CO2 + NADH + H+ (R00209, EC 1.2.1.104). Catalysed by pyruvate dehydrogenase E1 component subunit alpha: HD73_4256; pyruvate dehydrogenase E1 component subunit beta: HD73_4255; dihydrolipoyl dehydrogenase: HD73_3217, HD73_4253, HD73_4465; pyruvate dehydrogenase E2 component (dihydrolipoyllysine-residue acetyltransferase): HD73_3216, HD73_4254.
4. Enzyme N6-(dihydrolipoyl)lysine <=> Enzyme N6-(lipoyl)lysine. Enzyme N6-(dihydrolipoyl)lysine + NAD+ <=> Enzyme N6-(lipoyl)lysine + NADH + H+ (R07618, EC 1.8.1.4). Catalysed by dihydrolipoyl dehydrogenase: HD73_3217, HD73_4253, HD73_4465.

## Reaction sequence 2
1. Glycine + Lipoylprotein <=> [Protein]-S8-aminomethyldihydrolipoyllysine + CO2 (R03425, EC 1.4.4.2). Catalysed by glycine cleavage system P protein (glycine dehydrogenase) subunit 1: HD73_4530; glycine cleavage system P protein (glycine dehydrogenase) subunit 2: HD73_4529.
2. [Protein]-S8-aminomethyldihydrolipoyllysine + Tetrahydrofolate <=> Dihydrolipoylprotein + 5,10-Methylenetetrahydrofolate + Ammonia (R04125, EC 2.1.2.10). Catalysed by glycine cleavage system T protein (aminomethyltransferase): HD73_4531.
3. Dihydrolipoylprotein <=> Lipoylprotein. Dihydrolipoylprotein + NAD+ <=> Lipoylprotein + NADH + H+ (R03815, EC 1.8.1.4). Catalysed by dihydrolipoyl dehydrogenase: HD73_3217, HD73_4253, HD73_4465.
4. From the substrate of step 2: Glycine + Tetrahydrofolate => Ammonia + 5,10-Methylenetetrahydrofolate. Glycine + Tetrahydrofolate + NAD+ <=> 5,10-Methylenetetrahydrofolate + Ammonia + CO2 + NADH + H+ (R01221, EC 1.4.1.27). Catalysed by glycine cleavage system P protein (glycine dehydrogenase) subunit 1: HD73_4530; glycine cleavage system P protein (glycine dehydrogenase) subunit 2: HD73_4529; dihydrolipoyl dehydrogenase: HD73_3217, HD73_4253, HD73_4465; glycine cleavage system T protein (aminomethyltransferase): HD73_4531; glycine cleavage system H protein: HD73_5361.

## Reaction sequence 3
1. Octanoyl-[acp] => [Glycine cleavage system H]-N6-octanoyl-L-lysine. Octanoyl-[acp] + Glycine cleavage system H <=> [Glycine cleavage system H]-N6-octanoyl-L-lysine + Acyl-carrier protein (R12428, EC 2.3.1.181). Catalysed by lipoyl(octanoyl) transferase: HD73_4513.
2. [Glycine cleavage system H]-N6-octanoyl-L-lysine => Dihydrolipoylprotein. [Glycine cleavage system H]-N6-octanoyl-L-lysine + [Fe-S] cluster scaffold protein carrying a [4Fe-4S]2+ cluster + 2 S-Adenosyl-L-methionine + 2 Reduced [2Fe-2S] ferredoxin + 8 H+ <=> Dihydrolipoylprotein + [Fe-S] cluster scaffold protein + 2 Hydrogen sulfide + 4 Fe2+ + 2 L-Methionine + 2 5'-Deoxyadenosine + 2 Oxidized [2Fe-2S] ferredoxin (R12424, EC 2.8.1.8). Catalysed by lipoyl synthase: HD73_5343.
3. Dihydrolipoylprotein => Enzyme N6-(dihydrolipoyl)lysine. Dihydrolipoylprotein + Lipoyl-carrier protein E2 <=> Glycine cleavage system H + Enzyme N6-(dihydrolipoyl)lysine (R12432, EC 2.3.1.204). Catalysed by lipoyl-[GcvH]:protein N-lipoyltransferase: HD73_5799.

## Further reactions
* [Lipoyl-carrier protein E2]-N6-octanoyl-L-lysine => Enzyme N6-(dihydrolipoyl)lysine. [Lipoyl-carrier protein E2]-N6-octanoyl-L-lysine + [Fe-S] cluster scaffold protein carrying a [4Fe-4S]2+ cluster + 2 S-Adenosyl-L-methionine + 2 Reduced [2Fe-2S] ferredoxin + 8 H+ <=> Enzyme N6-(dihydrolipoyl)lysine + [Fe-S] cluster scaffold protein + 2 Hydrogen sulfide + 4 Fe2+ + 2 L-Methionine + 2 5'-Deoxyadenosine + 2 Oxidized [2Fe-2S] ferredoxin (R12423, EC 2.8.1.8). Catalysed by lipoyl synthase: HD73_5343.
* Links Enzyme N6-(dihydrolipoyl)lysine + 2-Methylpropanoyl-CoA and [Dihydrolipoyllysine-residue (2-methylpropanoyl)transferase] S-(2-methylpropanoyl)dihydrolipoyllysine. 2-Methylpropanoyl-CoA + Enzyme N6-(dihydrolipoyl)lysine <=> CoA + [Dihydrolipoyllysine-residue (2-methylpropanoyl)transferase] S-(2-methylpropanoyl)dihydrolipoyllysine (R02662, EC 2.3.1.168). Catalysed by 2-oxoisovalerate dehydrogenase E2 component (dihydrolipoyl transacylase): HD73_4462.
* Links Enzyme N6-(dihydrolipoyl)lysine + (S)-2-Methylbutanoyl-CoA and [Dihydrolipoyllysine-residue (2-methylpropanoyl)transferase] S-(2-methylbutanoyl)dihydrolipoyllysine. (S)-2-Methylbutanoyl-CoA + Enzyme N6-(dihydrolipoyl)lysine <=> CoA + [Dihydrolipoyllysine-residue (2-methylpropanoyl)transferase] S-(2-methylbutanoyl)dihydrolipoyllysine (R03174, EC 2.3.1.168). Catalysed by 2-oxoisovalerate dehydrogenase E2 component (dihydrolipoyl transacylase): HD73_4462.
* Links Enzyme N6-(dihydrolipoyl)lysine + 3-Methylbutanoyl-CoA and [Dihydrolipoyllysine-residue (2-methylpropanoyl)transferase] S-(3-methylbutanoyl)dihydrolipoyllysine. 3-Methylbutanoyl-CoA + Enzyme N6-(dihydrolipoyl)lysine <=> CoA + [Dihydrolipoyllysine-residue (2-methylpropanoyl)transferase] S-(3-methylbutanoyl)dihydrolipoyllysine (R04097, EC 2.3.1.168). Catalysed by 2-oxoisovalerate dehydrogenase E2 component (dihydrolipoyl transacylase): HD73_4462.
* 2-Oxoglutarate + Thiamin diphosphate => 3-Carboxy-1-hydroxypropyl-ThPP. 2-Oxoglutarate + Thiamin diphosphate <=> 3-Carboxy-1-hydroxypropyl-ThPP + CO2 (R00621, EC 1.2.4.2). Catalysed by 2-oxoglutarate dehydrogenase E1 component: HD73_1489.
* 3-Carboxy-1-hydroxypropyl-ThPP + Enzyme N6-(lipoyl)lysine <=> [Dihydrolipoyllysine-residue succinyltransferase] S-succinyldihydrolipoyllysine + Thiamin diphosphate (R03316, EC 1.2.4.2). Catalysed by 2-oxoglutarate dehydrogenase E1 component: HD73_1489.
* Links Thiamin diphosphate + 3-Methyl-2-oxobutanoic acid and 2-Methyl-1-hydroxypropyl-ThPP. 3-Methyl-2-oxobutanoic acid + Thiamin diphosphate <=> 2-Methyl-1-hydroxypropyl-ThPP + CO2 (R07599, EC 1.2.4.4). Catalysed by 2-oxoisovalerate dehydrogenase E1 component subunit alpha: HD73_4464; 2-oxoisovalerate dehydrogenase E1 component subunit beta: HD73_4463.
* Links 2-Methyl-1-hydroxypropyl-ThPP + Enzyme N6-(lipoyl)lysine and Thiamin diphosphate + [Dihydrolipoyllysine-residue (2-methylpropanoyl)transferase] S-(2-methylpropanoyl)dihydrolipoyllysine. 2-Methyl-1-hydroxypropyl-ThPP + Enzyme N6-(lipoyl)lysine <=> [Dihydrolipoyllysine-residue (2-methylpropanoyl)transferase] S-(2-methylpropanoyl)dihydrolipoyllysine + Thiamin diphosphate (R07600, EC 1.2.4.4). Catalysed by 2-oxoisovalerate dehydrogenase E1 component subunit alpha: HD73_4464; 2-oxoisovalerate dehydrogenase E1 component subunit beta: HD73_4463.
* Links Thiamin diphosphate + 4-Methyl-2-oxopentanoate and 3-Methyl-1-hydroxybutyl-ThPP. 4-Methyl-2-oxopentanoate + Thiamin diphosphate <=> 3-Methyl-1-hydroxybutyl-ThPP + CO2 (R07601, EC 1.2.4.4). Catalysed by 2-oxoisovalerate dehydrogenase E1 component subunit alpha: HD73_4464; 2-oxoisovalerate dehydrogenase E1 component subunit beta: HD73_4463.
* Links 3-Methyl-1-hydroxybutyl-ThPP + Enzyme N6-(lipoyl)lysine and Thiamin diphosphate + [Dihydrolipoyllysine-residue (2-methylpropanoyl)transferase] S-(3-methylbutanoyl)dihydrolipoyllysine. 3-Methyl-1-hydroxybutyl-ThPP + Enzyme N6-(lipoyl)lysine <=> [Dihydrolipoyllysine-residue (2-methylpropanoyl)transferase] S-(3-methylbutanoyl)dihydrolipoyllysine + Thiamin diphosphate (R07602, EC 1.2.4.4). Catalysed by 2-oxoisovalerate dehydrogenase E1 component subunit alpha: HD73_4464; 2-oxoisovalerate dehydrogenase E1 component subunit beta: HD73_4463.
* Links Thiamin diphosphate + (S)-3-Methyl-2-oxopentanoic acid and 2-Methyl-1-hydroxybutyl-ThPP. (S)-3-Methyl-2-oxopentanoic acid + Thiamin diphosphate <=> 2-Methyl-1-hydroxybutyl-ThPP + CO2 (R07603, EC 1.2.4.4). Catalysed by 2-oxoisovalerate dehydrogenase E1 component subunit alpha: HD73_4464; 2-oxoisovalerate dehydrogenase E1 component subunit beta: HD73_4463.
* Links 2-Methyl-1-hydroxybutyl-ThPP + Enzyme N6-(lipoyl)lysine and Thiamin diphosphate + [Dihydrolipoyllysine-residue (2-methylpropanoyl)transferase] S-(2-methylbutanoyl)dihydrolipoyllysine. 2-Methyl-1-hydroxybutyl-ThPP + Enzyme N6-(lipoyl)lysine <=> [Dihydrolipoyllysine-residue (2-methylpropanoyl)transferase] S-(2-methylbutanoyl)dihydrolipoyllysine + Thiamin diphosphate (R07604, EC 1.2.4.4). Catalysed by 2-oxoisovalerate dehydrogenase E1 component subunit alpha: HD73_4464; 2-oxoisovalerate dehydrogenase E1 component subunit beta: HD73_4463.
* [Dihydrolipoyllysine-residue succinyltransferase] S-glutaryldihydrolipoyllysine => Enzyme N6-(dihydrolipoyl)lysine + Glutaryl-CoA. Glutaryl-CoA + Enzyme N6-(dihydrolipoyl)lysine <=> CoA + [Dihydrolipoyllysine-residue succinyltransferase] S-glutaryldihydrolipoyllysine (R02571, EC 2.3.1.61). Catalysed by 2-oxoglutarate dehydrogenase E2 component (dihydrolipoamide succinyltransferase): HD73_1488.
* [Dihydrolipoyllysine-residue succinyltransferase] S-succinyldihydrolipoyllysine => Succinyl-CoA + Enzyme N6-(dihydrolipoyl)lysine. Succinyl-CoA + Enzyme N6-(dihydrolipoyl)lysine <=> CoA + [Dihydrolipoyllysine-residue succinyltransferase] S-succinyldihydrolipoyllysine (R02570, EC 2.3.1.61). Catalysed by 2-oxoglutarate dehydrogenase E2 component (dihydrolipoamide succinyltransferase): HD73_1488.
* (R)-Lipoate => Lipoyl-AMP. ATP + (R)-Lipoate <=> Diphosphate + Lipoyl-AMP (R07770, EC 6.3.1.20). Catalysed by lipoate---protein ligase: HD73_1243.
* Octanoic acid => [Lipoyl-carrier protein E2]-N6-octanoyl-L-lysine. ATP + Octanoic acid + Lipoyl-carrier protein E2 <=> [Lipoyl-carrier protein E2]-N6-octanoyl-L-lysine + AMP + Diphosphate (R12429, EC 6.3.1.20). Catalysed by lipoate---protein ligase: HD73_1243.
* (R)-Lipoate => Lipoylprotein. ATP + (R)-Lipoate + Glycine cleavage system H <=> Lipoylprotein + AMP + Diphosphate (R12433, EC 6.3.1.20). Catalysed by lipoate---protein ligase: HD73_1243.
* Dihydrolipoate => Dihydrolipoyl-AMP. ATP + Dihydrolipoate <=> Dihydrolipoyl-AMP + Diphosphate (R12434). Catalysed by lipoate---protein ligase: HD73_1243.
* (R)-Lipoate => Enzyme N6-(lipoyl)lysine. ATP + (R)-Lipoate + Lipoyl-carrier protein E2 <=> Enzyme N6-(lipoyl)lysine + AMP + Diphosphate (R12449, EC 6.3.1.20). Catalysed by lipoate---protein ligase: HD73_1243.

Name of this pathway: Lipoic acid metabolism - Bacillus thuringiensis serovar kurstaki HD73
KEGG pathway btt00785
Class: Metabolism > Metabolism of cofactors and vitamins

## Modules complete in this genome
* Glycine cleavage system (M00621)
* Pyruvate oxidation, pyruvate => acetyl-CoA (M00307)
* Lipoic acid biosynthesis, animals and bacteria, octanoyl-ACP => dihydrolipoyl-H => dihydrolipoyl-E2 (M00883)
